UMP biosynthesis III in Lachnospiraceae bacterium
Subsystem of Generated by homology with MetaCyc database (JunGeng/Microbiota-D3), a genome-scale metabolic model of Lachnospiraceae bacterium. It holds 4 reactions and 8 genes.

reaction | equation | compartment | EC | gene rule | PMID
dihydroorotase;dihydrooratase | (S)-dihydroorotate + H2O ⇌ N-carbamoyl-L-aspartate + H+ | system | 3.5.2.3 | WP_034591522.1 | -
carbamoyl phosphate synthase;carbamoyl-phosphate synthetase;carbamoyl phosphate synthetase;glutamine-dependent carbamoyl-phosphate synthase;carbamoyl-phosphate synthase (glutamine-hydrolysing) | 2 ATP + L-glutamine + hydrogencarbonate + H2O → 2 ADP + carbamoyl phosphate + L-glutamate + 2 H+ + phosphate | system | 6.3.5.5 | WP_009252226.1 or WP_009253822.1 or WP_025483241.1 | -
dihydroorotate dehydrogenase | (S)-dihydroorotate + NAD+ → NADH + orotate + H+ | system | 1.3.1.14 | WP_009251807.1 or WP_009251808.1 or WP_009252825.1 | -
orotate phosphoribosyltransferase | orotidine 5'-phosphate + diphosphate ⇌ orotate + 5-phospho-alpha-D-ribose 1-diphosphate | system | 2.4.2.10 | WP_009253924.1 | -

Genes: WP_034591522.1, WP_009252226.1, WP_009253822.1, WP_025483241.1, WP_009251807.1, WP_009251808.1, WP_009252825.1, WP_009253924.1